Path2Models BMID000000140679: Retinol metabolism
Organism: Streptococcus parasanguinis (strain ATCC 15912 / DSM 6778 / CIP 104372 / LMG 14537)
3 reactions and 3 genes.
The model assigns no subsystems; reactions are grouped by the KEGG pathway of their KEGG reaction, so a group may be only a fragment of its pathway. Arrows are two-way because the pipeline did not curate directions.

- H(+) + NADH(2-) + retinal <-> all-trans-retinol + NAD(+) in the intracellular. retinol:NAD+ oxidoreductase (EC 1.1.1.1, 1.1.1.105), encoded by adhP [HMPREF0833_11960].
- H(+) + retinal + NADPH <-> all-trans-retinol + NADP(+) in the intracellular. retinol: NADP+ oxidoreductase (EC 1.1.1.-, 1.1.1.105, 1.1.1.300), encoded by adhP [HMPREF0833_11960].
- 2 retinal <-> dioxygen + all-trans-beta-carotene in the intracellular. beta-Carotene:oxygen 15,15'-oxidoreductase (bond-cleaving) (EC 1.13.11.63, 1.14.99.36), encoded by MetaCyc_GI5E_1251_MONOMER or MetaCyc_GI5E_1942_MONOMER.